# Biosynthesis of amino acids - Chlamydia buteonis
KEGG pathway cbue01230
Organism: Chlamydia buteonis (Prokaryotes > Bacteria > Chlamydiota > Chlamydia)
Projected from a reference pathway through KEGG orthologs, so not all of it need apply to this organism.
Class: Pathway map

This map presents a modular architecture of the biosynthesis pathways of twenty amino acids, which may be viewed as consisting of the core part and its extensions. The core part is the KEGG module for conversion of three-carbon compounds from glyceraldehyde-3P to pyruvate, together with the pathways around serine and glycine. This KEGG module is the most conserved one in the KEGG MODULE database and is found in almost all the completely sequenced genomes. The extensions are the pathways containing the reaction modules RM001, RM033, RM032, and RM002 for biosynthesis of branched-chain amino acids (left) and basic amino acids (bottom), and the pathways for biosynthesis of histidine and aromatic amino acids (top right). It is interesting to note that the so-called essential amino acids that cannot be synthesized in human and other organisms generally appear in these extensions. Furthermore, the bottom extension of basic amino acids appears to be most divergent containing multiple pathways for lysine biosynthesis and multiple gene sets for arginine biosynthesis.

Shikimate pathway, phosphoenolpyruvate + erythrose-4P => chorismate (module M00022, complete in this genome):
(1) Phosphoenolpyruvate + D-Erythrose 4-phosphate => 2-Dehydro-3-deoxy-D-arabino-heptonate 7-phosphate. Phosphoenolpyruvate + D-Erythrose 4-phosphate + H2O <=> 2-Dehydro-3-deoxy-D-arabino-heptonate 7-phosphate + Orthophosphate (R01826, EC 2.5.1.54). Catalysed by 3-deoxy-7-phosphoheptulonate synthase: aroF (HBN95_04165).
(2) 2-Dehydro-3-deoxy-D-arabino-heptonate 7-phosphate => 3-Dehydroquinate. 2-Dehydro-3-deoxy-D-arabino-heptonate 7-phosphate <=> 3-Dehydroquinate + Orthophosphate (R03083, EC 4.2.3.4). Catalysed by 3-dehydroquinate synthase: HBN95_01935.
(3) 3-Dehydroquinate => 3-Dehydroshikimate. 3-Dehydroquinate <=> 3-Dehydroshikimate + H2O (R03084, EC 4.2.1.10). Catalysed by 3-dehydroquinate dehydratase / shikimate dehydrogenase: HBN95_01930.
(4) 3-Dehydroshikimate => Shikimate. Shikimate + NADP+ <=> 3-Dehydroshikimate + NADPH + H+ (R02413, EC 1.1.1.25). Catalysed by 3-dehydroquinate dehydratase / shikimate dehydrogenase: HBN95_01930.
(5) Shikimate => Shikimate 3-phosphate. ATP + Shikimate <=> ADP + Shikimate 3-phosphate (R02412, EC 2.7.1.71). Catalysed by shikimate kinase: HBN95_01945.
(6) Shikimate 3-phosphate => 5-O-(1-Carboxyvinyl)-3-phosphoshikimate. Phosphoenolpyruvate + Shikimate 3-phosphate <=> Orthophosphate + 5-O-(1-Carboxyvinyl)-3-phosphoshikimate (R03460, EC 2.5.1.19). Catalysed by 3-phosphoshikimate 1-carboxyvinyltransferase: aroA (HBN95_01950).
(7) 5-O-(1-Carboxyvinyl)-3-phosphoshikimate => Chorismate. 5-O-(1-Carboxyvinyl)-3-phosphoshikimate <=> Chorismate + Orthophosphate (R01714, EC 4.2.3.5). Catalysed by chorismate synthase: aroC (HBN95_01940).

Glycolysis, core module involving three-carbon compounds (module M00002, complete in this genome):
(1) Glycerone phosphate <=> D-Glyceraldehyde 3-phosphate. D-Glyceraldehyde 3-phosphate <=> Glycerone phosphate (R01015, EC 5.3.1.1). Catalysed by triosephosphate isomerase (TIM): HBN95_03935.
(2) D-Glyceraldehyde 3-phosphate <=> 3-Phospho-D-glyceroyl phosphate. D-Glyceraldehyde 3-phosphate + Orthophosphate + NAD+ <=> 3-Phospho-D-glyceroyl phosphate + NADH + H+ (R01061, EC 1.2.1.12). Catalysed by glyceraldehyde 3-phosphate dehydrogenase (phosphorylating): gap (HBN95_04930).
(3) 3-Phospho-D-glyceroyl phosphate <=> 3-Phospho-D-glycerate. ATP + 3-Phospho-D-glycerate <=> ADP + 3-Phospho-D-glyceroyl phosphate (R01512, EC 2.7.2.3). Catalysed by phosphoglycerate kinase: HBN95_00135.
(4) 3-Phospho-D-glycerate <=> 2-Phospho-D-glycerate. 2-Phospho-D-glycerate <=> 3-Phospho-D-glycerate (R01518, EC 5.4.2.11). Catalysed by 2,3-bisphosphoglycerate-dependent phosphoglycerate mutase: HBN95_01030.
(5) 2-Phospho-D-glycerate <=> Phosphoenolpyruvate. 2-Phospho-D-glycerate <=> Phosphoenolpyruvate + H2O (R00658, EC 4.2.1.11). Catalysed by enolase 1/2/3: eno (HBN95_00730).
(6) Phosphoenolpyruvate => Pyruvate. ATP + Pyruvate <=> ADP + Phosphoenolpyruvate (R00200, EC 2.7.1.40). Catalysed by pyruvate kinase: pyk (HBN95_02190).

Pentose phosphate pathway, non-oxidative phase, fructose-6P => ribose-5P (module M00007, complete in this genome):
(1) D-Fructose 6-phosphate + D-Glyceraldehyde 3-phosphate <=> D-Erythrose 4-phosphate + D-Xylulose 5-phosphate (R01067, EC 2.2.1.1). Catalysed by transketolase: HBN95_01195.
(2) D-Erythrose 4-phosphate + D-Fructose 6-phosphate <=> Sedoheptulose 7-phosphate + D-Glyceraldehyde 3-phosphate. Sedoheptulose 7-phosphate + D-Glyceraldehyde 3-phosphate <=> D-Erythrose 4-phosphate + D-Fructose 6-phosphate (R08575, EC 2.2.1.2). Catalysed by transaldolase: tal (HBN95_02120).
(3) Sedoheptulose 7-phosphate + D-Glyceraldehyde 3-phosphate <=> D-Ribose 5-phosphate + D-Xylulose 5-phosphate (R01641, EC 2.2.1.1). Catalysed by transketolase: HBN95_01195.
(4) D-Xylulose 5-phosphate <=> D-Ribulose 5-phosphate. D-Ribulose 5-phosphate <=> D-Xylulose 5-phosphate (R01529, EC 5.1.3.1). Catalysed by ribulose-phosphate 3-epimerase: rpe (HBN95_02745).
(5) D-Ribulose 5-phosphate <=> D-Ribose 5-phosphate. D-Ribose 5-phosphate <=> D-Ribulose 5-phosphate (R01056, EC 5.3.1.6). Catalysed by ribose 5-phosphate isomerase A: rpiA (HBN95_02390).

Lysine biosynthesis, DAP aminotransferase pathway, aspartate => lysine (module M00527, partly present):
(1) L-Aspartate => 4-Phospho-L-aspartate. ATP + L-Aspartate <=> ADP + 4-Phospho-L-aspartate (R00480, EC 2.7.2.4). Catalysed by aspartate kinase: HBN95_02010.
(2) 4-Phospho-L-aspartate => L-Aspartate 4-semialdehyde. L-Aspartate 4-semialdehyde + Orthophosphate + NADP+ <=> 4-Phospho-L-aspartate + NADPH + H+ (R02291, EC 1.2.1.11). Catalysed by aspartate-semialdehyde dehydrogenase: asd (HBN95_02005).
(3) L-Aspartate 4-semialdehyde => (2S,4S)-4-Hydroxy-2,3,4,5-tetrahydrodipicolinate. L-Aspartate 4-semialdehyde + Pyruvate <=> (2S,4S)-4-Hydroxy-2,3,4,5-tetrahydrodipicolinate + H2O (R10147, EC 4.3.3.7). Catalysed by 4-hydroxy-tetrahydrodipicolinate synthase: HBN95_02015.
(4) (2S,4S)-4-Hydroxy-2,3,4,5-tetrahydrodipicolinate => 2,3,4,5-Tetrahydrodipicolinate. 2,3,4,5-Tetrahydrodipicolinate + NAD+ + H2O <=> (2S,4S)-4-Hydroxy-2,3,4,5-tetrahydrodipicolinate + NADH + H+ (R04198, EC 1.17.1.8). Catalysed by 4-hydroxy-tetrahydrodipicolinate reductase: HBN95_02000. Alternatively: 2,3,4,5-Tetrahydrodipicolinate + NADP+ + H2O <=> (2S,4S)-4-Hydroxy-2,3,4,5-tetrahydrodipicolinate + NADPH + H+ (R04199, EC 1.17.1.8). Catalysed by 4-hydroxy-tetrahydrodipicolinate reductase: HBN95_02000.
(5) 2,3,4,5-Tetrahydrodipicolinate => LL-2,6-Diaminoheptanedioate. LL-2,6-Diaminoheptanedioate + 2-Oxoglutarate <=> 2,3,4,5-Tetrahydrodipicolinate + L-Glutamate + H2O (R07613, EC 2.6.1.83). Catalysed by LL-diaminopimelate aminotransferase: HBN95_04220.
(6) LL-2,6-Diaminoheptanedioate <=> meso-2,6-Diaminoheptanedioate (R02735, EC 5.1.1.7). Catalysed by diaminopimelate epimerase: HBN95_04335.
(7) meso-2,6-Diaminoheptanedioate => L-Lysine. Reaction R00451. No gene is listed for this step.

Further reactions:
D-Fructose 6-phosphate <=> D-Fructose 1,6-bisphosphate. ATP + D-Fructose 6-phosphate <=> ADP + D-Fructose 1,6-bisphosphate (R00756, EC 2.7.1.11). Catalysed by 6-phosphofructokinase 1: HBN95_02520.
D-Fructose 1,6-bisphosphate <=> D-Glyceraldehyde 3-phosphate. D-Fructose 1,6-bisphosphate <=> Glycerone phosphate + D-Glyceraldehyde 3-phosphate (R01068, EC 4.1.2.13). Catalysed by fructose-bisphosphate aldolase, class I: HBN95_03010.
Phenylpyruvate => L-Phenylalanine. L-Phenylalanine + 2-Oxoglutarate <=> Phenylpyruvate + L-Glutamate (R00694, EC 2.6.1.1). Catalysed by aspartate aminotransferase: HBN95_00445.
3-(4-Hydroxyphenyl)pyruvate => L-Tyrosine. L-Tyrosine + 2-Oxoglutarate <=> 3-(4-Hydroxyphenyl)pyruvate + L-Glutamate (R00734, EC 2.6.1.1). Catalysed by aspartate aminotransferase: HBN95_00445.
L-Aspartate <=> Oxaloacetate. L-Aspartate + 2-Oxoglutarate <=> Oxaloacetate + L-Glutamate (R00355, EC 2.6.1.1). Catalysed by aspartate aminotransferase: HBN95_00445.
Glycine <=> L-Serine. 5,10-Methylenetetrahydrofolate + Glycine + H2O <=> Tetrahydrofolate + L-Serine (R00945, EC 2.1.2.1). Catalysed by glycine hydroxymethyltransferase: HBN95_04345.

Modules complete in this genome:
Shikimate pathway, phosphoenolpyruvate + erythrose-4P => chorismate (M00022)
Glycolysis, core module involving three-carbon compounds (M00002)
Pentose phosphate pathway, non-oxidative phase, fructose-6P => ribose-5P (M00007)
